AGORA2 Enterococcus faecalis T17: Fatty acid oxidation
Organism: Enterococcus faecalis T17
3 reactions and 5 genes.

- Acetyl-CoA + ATP + Bicarbonate -> ADP + H+ + Malonyl-CoA + phosphate in the cytosol. Acetyl Coenzyme A Carboxylase (EC 6.4.1.2), encoded by WMQ_RS03715.
- acyl carrier protein + Malonyl-CoA <-> CoA + Malonyl-[acyl-carrier protein] in the cytosol. Malonyl Coenzyme A-Acp Transacylase (EC 2.3.1.85), encoded by WMQ_RS16080.
- acyl carrier protein + Acetyl-CoA <-> Acetyl-ACP + CoA in the cytosol. Acetyl Coenzyme A Acp Transacylase (EC 2.3.1.38), encoded by WMQ_RS16095 and (WMQ_RS16070 or WMQ_RS05050).